One subsystem of Lreu_from_iBT721 (Lactobacillus_reuteri_MM41A_GEM), a genome-scale metabolic model of GEM for L.reuteri by templateiBT721: 6 reactions and 5 genes.
The model file names no subsystems; reactions are grouped by the subsystem or pathway that their identifiers have in BiGG, VMH, KEGG or MetaCyc, so a group may be only a fragment of its pathway.

1. Glycerophosphodiester phosphodiesterase sn Glycero 3 phosphocholine, EC 3.1.4.2, 3.1.4.46
   sn-Glycero-3-phosphocholine + H2O -> Choline + Glycerol 3-phosphate + H+  (cytosol)
   Genes: lp_2344_missing or lp_1328_missing or MBLCLPDI_00070 or lp_1578_missing

2. glycerol 3 phosphate dehydrogenase NAD, EC 1.1.1.8, 1.1.1.94
   Glycerol 3-phosphate + NAD+ <-> Dihydroxyacetone phosphate + H+ + NADH  (cytosol)
   Genes: MBLCLPDI_00402

3. Glycerophosphodiester phosphodiesterase Glycerophosphoethanolamine, EC 3.1.4.2, 3.1.4.46
   sn-Glycero-3-phosphoethanolamine + H2O -> Ethanolamine + Glycerol 3-phosphate + H+  (cytosol)
   Genes: lp_2344_missing or lp_1328_missing or MBLCLPDI_00070 or lp_1578_missing

4. Glycerophosphodiester phosphodiesterase Glycerophosphoserine, EC 3.1.4.46
   Glycerophosphoserine + H2O -> Glycerol 3-phosphate + H+ + L-Serine  (cytosol)
   Genes: lp_2344_missing or lp_1328_missing or MBLCLPDI_00070 or lp_1578_missing

5. Glycerophosphodiester phosphodiesterase Glycerophosphoglycerol, EC 3.1.4.46
   Glycerophosphoglycerol + H2O -> Glycerol 3-phosphate + Glycerol + H+  (cytosol)
   Genes: lp_2344_missing or lp_1328_missing or MBLCLPDI_00070 or lp_1578_missing

6. Glycerophosphodiester phosphodiesterase Glycerophosphoinositol, EC 3.1.4.44
   sn-Glycero-3-phospho-1-inositol + H2O -> Glycerol 3-phosphate + H+ + myo-Inositol  (cytosol)
   Genes: lp_2344_missing or lp_1328_missing or MBLCLPDI_00070 or lp_1578_missing

Subsystem: Glycerophospholipid metabolism